One subsystem of model_modified (SysBioChalmers/EnzymeConstrained_humanModels), a genome-scale metabolic model of Homo sapiens: 5 reactions and 13 genes.

- FAD + H2O -> AMP + FMN in the cytosol. HMR_6509 (EC 3.6.1.9, 3.6.1.18), encoded by ENPP3 or ENPP1.
- FMN + H2O -> Pi + riboflavin in the cytosol. HMR_6507 (EC 3.1.3.2), encoded by ACP3 or ACP5 or ACP4 or ACP1 or PXYLP1 or ACP6 or ACP7.
- ATP + riboflavin -> ADP + FMN in the cytosol. HMR_6506 (EC 2.7.1.26), encoded by RFK.
- ATP + FMN -> FAD + PPi in the cytosol. HMR_6508 (EC 2.7.7.2), encoded by FLAD1 or LENEP.
- FAD + H+ + NADPH -> FADH2 + NADP+ in the cytosol. HMR_6511 (EC 1.5.1.30), encoded by BLVRB.

Subsystem: Riboflavin metabolism